Pathway: Carbon fixation in photosynthetic organisms - Plasmodium falciparum Dd2
KEGG pathway pfd00710
Organism: Plasmodium falciparum Dd2 (Eukaryotes > Protists > Alveolates > Apicomplexans)
Genes are placed on KEGG's reference pathway by orthology. The organism may not use every step.
Class: Metabolism > Energy metabolism

Reductive pentose phosphate cycle (Calvin cycle) (module M00165, partly present)
1) CO2 + D-Ribulose 1,5-bisphosphate => 3-Phospho-D-glycerate. Reaction R00024. No gene is listed for this step.
2) 3-Phospho-D-glycerate => 3-Phospho-D-glyceroyl phosphate. ATP + 3-Phospho-D-glycerate <=> ADP + 3-Phospho-D-glyceroyl phosphate (R01512, EC 2.7.2.3). Catalysed by phosphoglycerate kinase: PFDG_02970.
3) 3-Phospho-D-glyceroyl phosphate => D-Glyceraldehyde 3-phosphate. D-Glyceraldehyde 3-phosphate + Orthophosphate + NAD+ <=> 3-Phospho-D-glyceroyl phosphate + NADH + H+ (R01061, EC 1.2.1.12). Catalysed by glyceraldehyde 3-phosphate dehydrogenase (phosphorylating): PFDG_03131.
4) D-Glyceraldehyde 3-phosphate <=> Glycerone phosphate (R01015, EC 5.3.1.1). Catalysed by triosephosphate isomerase (TIM): PFDG_01159, PFDG_03967.
5) D-Glyceraldehyde 3-phosphate + Glycerone phosphate => D-Fructose 1,6-bisphosphate. D-Fructose 1,6-bisphosphate <=> Glycerone phosphate + D-Glyceraldehyde 3-phosphate (R01068, EC 4.1.2.13). Catalysed by fructose-bisphosphate aldolase, class I: PFDG_04161.
6) D-Fructose 1,6-bisphosphate => D-Fructose 6-phosphate. Reaction R00762. No gene is listed for this step.
7) D-Fructose 6-phosphate + D-Glyceraldehyde 3-phosphate <=> D-Erythrose 4-phosphate + D-Xylulose 5-phosphate (R01067, EC 2.2.1.1). Catalysed by transketolase: PFDG_03518.
8) D-Erythrose 4-phosphate + Glycerone phosphate => Sedoheptulose 1,7-bisphosphate. Sedoheptulose 1,7-bisphosphate <=> Glycerone phosphate + D-Erythrose 4-phosphate (R01829, EC 4.1.2.13). Catalysed by fructose-bisphosphate aldolase, class I: PFDG_04161.
9) From the product of step 7: D-Erythrose 4-phosphate + D-Fructose 6-phosphate => Sedoheptulose 7-phosphate + D-Glyceraldehyde 3-phosphate. Reaction R08575. No gene is listed for this step.
10) From the product of step 8: Sedoheptulose 1,7-bisphosphate => Sedoheptulose 7-phosphate. Reaction R01845. No gene is listed for this step.
11) Sedoheptulose 7-phosphate + D-Glyceraldehyde 3-phosphate <=> D-Ribose 5-phosphate + D-Xylulose 5-phosphate (R01641, EC 2.2.1.1). Catalysed by transketolase: PFDG_03518.
12) D-Ribose 5-phosphate => D-Ribulose 5-phosphate. Reaction R01056. No gene is listed for this step.
13) From the product of step 11: D-Xylulose 5-phosphate => D-Ribulose 5-phosphate. D-Ribulose 5-phosphate <=> D-Xylulose 5-phosphate (R01529, EC 5.1.3.1). Catalysed by ribulose-phosphate 3-epimerase: PFDG_00206.
14) D-Ribulose 5-phosphate => D-Ribulose 1,5-bisphosphate. Reaction R01523. No gene is listed for this step.

C4-dicarboxylic acid cycle, phosphoenolpyruvate carboxykinase type (module M00170, partly present)
1) Phosphoenolpyruvate => Oxaloacetate. Orthophosphate + Oxaloacetate <=> H2O + Phosphoenolpyruvate + CO2 (R00345, EC 4.1.1.31). Catalysed by phosphoenolpyruvate carboxylase: PFDG_03443.
2) Oxaloacetate <=> L-Aspartate. L-Aspartate + 2-Oxoglutarate <=> Oxaloacetate + L-Glutamate (R00355, EC 2.6.1.1). Catalysed by aspartate aminotransferase, mitochondrial: PFDG_01318.
3) L-Aspartate <=> Oxaloacetate. Reaction R00355 (PFDG_01318), as in step 2 of module M00170.
4) Oxaloacetate => Phosphoenolpyruvate. ATP + Oxaloacetate <=> ADP + Phosphoenolpyruvate + CO2 (R00341, EC 4.1.1.49). Catalysed by phosphoenolpyruvate carboxykinase (ATP): PFDG_01662.
